Cardiolipin Biosynthesis CL(i-12:0/i-18:0/i-18:0/a-17:0) (SMP0053220, PW054128)

Organism: Homo sapiens
Category: Disease

Description
Cardiolipin (CL) is an important component of the inner mitochondrial membrane where it constitutes about 20% of the total lipid composition. It is essential for the optimal function of numerous enzymes that are involved in mitochondrial energy metabolism. (Wikipedia) Cardiolipin biosynthesis occurs mainly in the mitochondria, but there also exists an alternative synthesis route for CDP-diacylglycerol that takes place in the endoplasmic reticulum. This second route may supplement this pathway. All membrane-localized enzymes are coloured dark green in the image. First, dihydroxyacetone phosphate (or glycerone phosphate) from glycolysis is used by the cytosolic enzyme glycerol-3-phosphate dehydrogenase [NAD(+)] to synthesize sn-glycerol 3-phosphate. Second, the mitochondrial outer membrane enzyme glycerol-3-phosphate acyltransferase esterifies an acyl-group to the sn-1 position of sn-glycerol 3-phosphate to form 1-acyl-sn-glycerol 3-phosphate (lysophosphatidic acid or LPA). Third, the enzyme 1-acyl-sn-glycerol-3-phosphate acyltransferase converts LPA into phosphatidic acid (PA or 1,2-diacyl-sn-glycerol 3-phosphate) by esterifying an acyl-group to the sn-2 position of the glycerol backbone. PA is then transferred to the inner mitochondrial membrane to continue cardiolipin synthesis. Fourth, magnesium-dependent phosphatidate cytidylyltransferase catalyzes the conversion of PA into CDP-diacylglycerol. Fifth, CDP-diacylglycerol--glycerol-3-phosphate 3-phosphatidyltransferase synthesizes phosphatidylglycerophosphate (PGP). Sixth, phosphatidylglycerophosphatase and protein-tyrosine phosphatase dephosphorylates PGP to form phosphatidylglycerol (PG). Last, cardiolipin synthase catalyzes the synthesis of cardiolipin by transferring a phosphatidyl group from a second CDP-diacylglycerol to PG. It requires a divalent metal cation cofactor. Newly synthesized cardiolipins undergo remodeling, a process carried out by the enzyme tafazzin. A mutated tafazzin gene disrupts this post-synthetic remodeling and causes Barth syndrome (BTHS), an X-linked human disease (PMID: 16973164). BTHS patients seem to lack acyl specificity and consequently, many potential cardiolipin species can exist (PMID: 16226238).

Proteins
Phosphatidate cytidylyltransferase 2 (CDS2, O95674); Cardiolipin synthase (CRLS1, Q9UJA2); CDP-diacylglycerol--glycerol-3-phosphate 3-phosphatidyltransferase, mitochondrial (PGS1, Q32NB8); Glycerol-3-phosphate acyltransferase 1, mitochondrial (GPAM, Q9HCL2); Glycerol-3-phosphate dehydrogenase [NAD(+)], cytoplasmic (GPD1, P21695); Phosphatidylglycerophosphatase and protein-tyrosine phosphatase 1 (PTPMT1, Q8WUK0); 1-acyl-sn-glycerol-3-phosphate acyltransferase epsilon (AGPAT5, Q9NUQ2)

Metabolites
CDP-DG(i-12:0/i-18:0); CDP-DG(i-18:0/a-17:0); CL(i-12:0/i-18:0/i-18:0/a-17:0); Coenzyme A; Cytidine monophosphate; Cytidine triphosphate; Dihydroxyacetone phosphate; Glycerol 3-phosphate; Hydrogen Ion; Isododecanoyl-CoA; Isooctadecanoyl-CoA; LPA(i-12:0/0:0); NAD; NADH; PA(i-12:0/i-18:0); PG(i-12:0/i-18:0); PGP(i-12:0/i-18:0); Phosphate; Pyrophosphate; Water

Reactions and transport
1. NADH + Dihydroxyacetone phosphate + Hydrogen Ion => NAD + Glycerol 3-phosphate; catalysed by Glycerol-3-phosphate dehydrogenase [NAD(+)], cytoplasmic (GPD1)
2. Isododecanoyl-CoA + Glycerol 3-phosphate => Coenzyme A + LPA(i-12:0/0:0); catalysed by Glycerol-3-phosphate acyltransferase 1, mitochondrial (GPAM)
3. LPA(i-12:0/0:0) + Isooctadecanoyl-CoA => Coenzyme A + PA(i-12:0/i-18:0); catalysed by 1-acyl-sn-glycerol-3-phosphate acyltransferase epsilon (AGPAT5)
4. Cytidine triphosphate + PA(i-12:0/i-18:0) => CDP-DG(i-12:0/i-18:0) + Pyrophosphate; catalysed by Phosphatidate cytidylyltransferase 2 (CDS2); EC 2.7.7.41
5. CDP-DG(i-12:0/i-18:0) + Glycerol 3-phosphate => Cytidine monophosphate + PGP(i-12:0/i-18:0); catalysed by CDP-diacylglycerol--glycerol-3-phosphate 3-phosphatidyltransferase, mitochondrial (PGS1); EC 2.7.8.5
6. Water + PGP(i-12:0/i-18:0) => PG(i-12:0/i-18:0) + Phosphate; catalysed by Phosphatidylglycerophosphatase and protein-tyrosine phosphatase 1 (PTPMT1)
7. CDP-DG(i-18:0/a-17:0) + PG(i-12:0/i-18:0) => Cytidine monophosphate + CL(i-12:0/i-18:0/i-18:0/a-17:0); catalysed by Cardiolipin synthase (CRLS1)

Linked pathways
Glycolysis via Dihydroxyacetone phosphate

References
PMID 16678169, PMID 21173190, PMID 22409430, PMID 18238778, PMID 16460752, PMID 24549054, PMID 7772607, PMID 14702039, PMID 17974005